Model Exported from COBRA Toolbox (hongzhonglu/yeast_GEM_multi_omics_analysis), a genome-scale metabolic model of Saccharomyces cerevisiae S288C: subsystems with one or two reactions

Biotin metabolism
1. 8-amino-7-oxononanoate synthase
   H+ + L-alanine + pimeloyl-CoA -> 8-amino-7-oxononanoate + CO2 + CoA  (cytoplasm)
   Note: model.S(601,77) curated (PR #222)

Glycosylphosphatidylinositol (gpi)-anchor biosynthesis
1. GPI-anchor assembly, step 9
   6-O-{alpha-D-mannosyl-(1->2)-alpha-D-mannosyl-(1->6)-2-O-[(2-aminoethyl)phosphoryl]-alpha-D-mannosyl-(1->4)-alpha-D-glucosaminyl}-O-acyl-1-phosphatidyl-1D-myo-inositol + phosphatidylethanolamine backbone <-> 6-[6-(2-aminoethylphosphoryl)-alpha-mannosyl-(1->6)-2-(2-aminoethylphosphoryl)-alpha-mannosyl-(1->6)-alpha-2-(2-aminoethylphosphoryl)mannosyl-(1->4)-alpha-glucosaminyl]-O-acyl-1-phosphatidyl-1D-myo-inositol + diglyceride backbone  (cytoplasm)
   Genes: GPI11 or GPI13

C5-branched dibasic acid metabolism
1. spontaneous cis-aconitate(3-) to trans-aconitate
   cis-aconitate <-> trans-aconitate  (cytoplasm)
2. spontaneous cis-aconitate(3-) to trans-aconitate
   cis-aconitate <-> trans-aconitate  (cytoplasm)

Propanoate metabolism
1. methylglyoxal synthase
   dihydroxyacetone phosphate -> methylglyoxal + phosphate  (cytoplasm)

Vitamin b6 metabolism
1. pyridoxamine phosphatase
   H2O + pyridoxamine 5'-phosphate -> phosphate + pyridoxamine  (cytoplasm)

Superoxide metabolism
1. superoxide:superoxide oxidoreductase
   2 H+ + 2 superoxide -> hydrogen peroxide + oxygen  (cytoplasm)
   Genes: SOD2
   Note: added after new annotation (PR #142) | rxnDirection curated (PR #227)
2. superoxide:superoxide oxidoreductase
   2 H+ + 2 superoxide -> hydrogen peroxide + oxygen  (cytoplasm)
   Genes: SOD1
   Note: added after new annotation (PR #142) | rxnDirection curated (PR #227)

Taurine and hypotaurine metabolism
1. alkaline phosphatase
   H2O + cysteamine S-phosphate -> phosphate + cysteamine  (cytoplasm)
2. Cysteamine:oxygen oxidoreductase
   oxygen + cysteamine -> H+ + hypotaurine  (cytoplasm)